A KEGG organism pathway
Organism: Pandoraea sp. XJJ-1 (Prokaryotes > Bacteria > Betaproteobacteria > Pandoraea)
The steps and any description are KEGG's general ones. This genome's genes are matched to them by orthology.
Only part of this genome's gene assignments is listed here.

[Reactions]
* Hydrogen selenide => Selenophosphoric acid. ATP + Hydrogen selenide + H2O <=> AMP + Selenophosphoric acid + Orthophosphate (R03595, EC 2.7.9.3). Catalysed by selenide, water dikinase: selD (OYT13_17430).
* L-Seryl-tRNA(Sec) + Selenophosphoric acid => L-Selenocysteinyl-tRNA(Sec). L-Seryl-tRNA(Sec) + Selenophosphoric acid <=> L-Selenocysteinyl-tRNA(Sec) + Orthophosphate (R08219, EC 2.9.1.1). Catalysed by L-seryl-tRNA(Ser) seleniumtransferase: selA (OYT13_07250).
* Selenate => Adenylyl selenate. ATP + Selenate <=> Diphosphate + Adenylyl selenate (R04929, EC 2.7.7.4). Catalysed by sulfate adenylyltransferase subunit 2: cysD (OYT13_05410).
* Selenohomocysteine => L-Selenomethionine. Selenohomocysteine + 5-Methyltetrahydropteroyltri-L-glutamate <=> L-Selenomethionine + Tetrahydropteroyltri-L-glutamate (R09365, EC 2.1.1.14). Catalysed by 5-methyltetrahydropteroyltriglutamate--homocysteine methyltransferase: metE (OYT13_10785), metE (OYT13_16555).
* L-Selenomethionine => Selenomethionyl-tRNA(Met). ATP + L-Selenomethionine + tRNA(Met) <=> AMP + Diphosphate + Selenomethionyl-tRNA(Met) (R04773, EC 6.1.1.10). Catalysed by methionyl-tRNA synthetase: metG (OYT13_05850).
* Selenite => Hydrogen selenide. Hydrogen selenide + 3 NADP+ + 3 H2O <=> Selenite + 3 NADPH + 5 H+ (R03596, EC 1.8.1.9). Catalysed by thioredoxin reductase (NADPH): trxB (OYT13_05995).
* Methylselenic acid => Methaneselenol. 2 NADPH + 2 H+ + Methylselenic acid <=> 2 NADP+ + 2 H2O + Methaneselenol (R09372, EC 1.8.1.9). Catalysed by thioredoxin reductase (NADPH): trxB.

Name of this pathway: Selenocompound metabolism - Pandoraea sp. XJJ-1
KEGG pathway panx00450
Class: Metabolism > Metabolism of other amino acids
